A KEGG organism pathway
Organism: Bordetella pertussis B1917 (Prokaryotes > Bacteria > Betaproteobacteria > Bordetella)
The steps and any description are KEGG's general ones. This genome's genes are matched to them by orthology.

## Genes
  ddl (B1917_0813): D-alanine--D-alanine ligase [K01921; EC 6.3.2.4]
  dadX (B1917_2634): alanine racemase [K01775; EC 5.1.1.1]
  alr (B1917_2138): alanine racemase [K01775; EC 5.1.1.1]
  mraY (B1917_0808): phospho-N-acetylmuramoyl-pentapeptide-transferase [K01000; EC 2.7.8.13]
  murG (B1917_0811): undecaprenyldiphospho-muramoylpentapeptide beta-N-acetylglucosaminyltransferase [K02563; EC 2.4.1.227]

This pathway is Vancomycin resistance - Bordetella pertussis B1917.
KEGG pathway bpet01502
Class: Human Diseases > Drug resistance: antimicrobial
